Biosynthesis of secondary metabolites - Desulfomarina profundi (part 2 of 2)
KEGG pathway dbk01110
Organism: Desulfomarina profundi (Prokaryotes > Bacteria > Thermodesulfobacteriota > Desulfomarina)
Projected from a reference pathway through KEGG orthologs, so not all of it need apply to this organism.
Only part of this genome's gene assignments is listed here.

Further reactions:
* L-Methionine <=> S-Adenosyl-L-methionine. Orthophosphate + Diphosphate + S-Adenosyl-L-methionine <=> ATP + L-Methionine + H2O (R00177, EC 2.5.1.6). Catalysed by S-adenosylmethionine synthetase: metK (DGMP_00460).
* N-[(2S)-2-Amino-2-carboxyethyl]-L-glutamate <=> L-2,3-Diaminopropanoate. N-[(2S)-2-Amino-2-carboxyethyl]-L-glutamate + NAD+ + H2O <=> 2-Oxoglutarate + L-2,3-Diaminopropanoate + NADH + H+ (R11655, EC 1.5.1.51). Catalysed by N-[(2S)-2-amino-2-carboxyethyl]-L-glutamate dehydrogenase: DGMP_24730.
* Chorismate <=> Prephenate (R01715, EC 5.4.99.5). Catalysed by chorismate mutase / prephenate dehydratase: pheA_1 (DGMP_14490).
* Prephenate <=> Phenylpyruvate. Prephenate <=> Phenylpyruvate + H2O + CO2 (R01373, EC 4.2.1.51). Catalysed by prephenate dehydratase: pheA_2 (DGMP_30550); chorismate mutase / prephenate dehydratase: pheA_1.
* Phenylpyruvate <=> L-Phenylalanine. L-Phenylalanine + 2-Oxoglutarate <=> Phenylpyruvate + L-Glutamate (R00694, EC 2.6.1.1, 2.6.1.9). Catalysed by aspartate aminotransferase: aspC (DGMP_33210); histidinol-phosphate aminotransferase: hisC; aspartate aminotransferase: DGMP_12340, DGMP_37530.
* L-Arogenate <=> L-Phenylalanine. L-Arogenate <=> L-Phenylalanine + H2O + CO2 (R00691, EC 4.2.1.51). Catalysed by prephenate dehydratase: pheA_2; chorismate mutase / prephenate dehydratase: pheA_1.
* trans,trans-Farnesyl diphosphate <=> di-trans,poly-cis-Undecaprenyl diphosphate. trans,trans-Farnesyl diphosphate + 8 Isopentenyl diphosphate <=> di-trans,poly-cis-Undecaprenyl diphosphate + 8 Diphosphate (R06447, EC 2.5.1.31). Catalysed by undecaprenyl diphosphate synthase: DGMP_05010.
* trans,trans-Farnesyl diphosphate <=> all-trans-Octaprenyl diphosphate. trans,trans-Farnesyl diphosphate + 5 Isopentenyl diphosphate <=> all-trans-Octaprenyl diphosphate + 5 Diphosphate (R09248, EC 2.5.1.90). Catalysed by octaprenyl-diphosphate synthase: DGMP_03410.
* S-Farnesyl protein <=> Protein C-terminal S-farnesyl-L-cysteine. S-Farnesyl protein + H2O <=> Protein C-terminal S-farnesyl-L-cysteine + Peptide (R09845, EC 3.4.24.84). Catalysed by STE24 endopeptidase: DGMP_18600.
* Acyl-carrier protein + Malonyl-CoA <=> Malonyl-[acyl-carrier protein]. Malonyl-CoA + Acyl-carrier protein <=> CoA + Malonyl-[acyl-carrier protein] (R01626, EC 2.3.1.39). Catalysed by [acyl-carrier-protein] S-malonyltransferase: DGMP_16460.
* Acetyl-CoA <=> Malonyl-CoA. ATP + Acetyl-CoA + HCO3- <=> ADP + Orthophosphate + Malonyl-CoA (R00742, EC 6.4.1.2). Catalysed by acetyl-CoA carboxylase carboxyl transferase subunit alpha: DGMP_26940.
* Acetate <=> Acetyl-CoA. ATP + Acetate + CoA <=> AMP + Diphosphate + Acetyl-CoA (R00235, EC 6.2.1.1). Catalysed by acetyl-CoA synthetase: acsA (DGMP_00770), acs_1 (DGMP_10680).
* Propanoyl-CoA + Acetyl-CoA <=> 2-Methylacetoacetyl-CoA. Propanoyl-CoA + Acetyl-CoA <=> CoA + 2-Methylacetoacetyl-CoA (R00927, EC 2.3.1.16). Catalysed by acetyl-CoA acyltransferase: DGMP_37590.
* Malonyl-CoA <=> Dodecanoyl-[acyl-carrier protein]. Malonyl-CoA + Acetyl-CoA <=> Dodecanoyl-[acyl-carrier protein] (R11671). Catalysed by 3-oxoacyl-[acyl-carrier protein] reductase: DGMP_11110, fabG_1 (DGMP_14210), DGMP_16030, DGMP_23570, fabG_2 (DGMP_23630); enoyl-[acyl-carrier protein] reductase I: fabI (DGMP_33590); [acyl-carrier-protein] S-malonyltransferase: DGMP_16460.
* L-Aspartate <=> Oxaloacetate. L-Aspartate + 2-Oxoglutarate <=> Oxaloacetate + L-Glutamate (R00355, EC 2.6.1.1). Catalysed by aspartate aminotransferase: aspC; aspartate aminotransferase: DGMP_12340, DGMP_37530.
* Pyruvate <=> Phosphoenolpyruvate. ATP + Pyruvate + H2O <=> AMP + Phosphoenolpyruvate + Orthophosphate (R00199, EC 2.7.9.2). Catalysed by pyruvate, water dikinase: DGMP_27770, DGMP_27790, DGMP_27800, DGMP_31910.
* Pyruvate <=> Phosphoenolpyruvate. ATP + Pyruvate <=> ADP + Phosphoenolpyruvate (R00200, EC 2.7.1.40). Catalysed by pyruvate kinase: pyk (DGMP_08930), DGMP_13630.
* Pyruvate <=> Acetyl-CoA. Pyruvate + CoA + NAD+ <=> Acetyl-CoA + CO2 + NADH + H+ (R00209, EC 1.2.1.104). Catalysed by pyruvate dehydrogenase E1 component subunit alpha: DGMP_30400; pyruvate dehydrogenase E1 component subunit beta: DGMP_30410; dihydrolipoyl dehydrogenase: lpdA_1, lpdA_2; pyruvate dehydrogenase E2 component (dihydrolipoyllysine-residue acetyltransferase): DGMP_30420.
* Pyruvate <=> Acetyl-CoA. 2 Reduced ferredoxin + Acetyl-CoA + CO2 + 2 H+ <=> 2 Oxidized ferredoxin + Pyruvate + CoA (R01196, EC 1.2.7.1, 1.2.7.11). Catalysed by pyruvate ferredoxin oxidoreductase alpha subunit: porA_1 (DGMP_04070), porA_2 (DGMP_23550); pyruvate ferredoxin oxidoreductase beta subunit: DGMP_04080, DGMP_23560; pyruvate ferredoxin oxidoreductase delta subunit: DGMP_23540; pyruvate ferredoxin oxidoreductase gamma subunit: DGMP_04050; 2-oxoglutarate/2-oxoacid ferredoxin oxidoreductase subunit alpha: DGMP_09630, DGMP_29040, DGMP_34380; 2-oxoglutarate/2-oxoacid ferredoxin oxidoreductase subunit beta: DGMP_09640, DGMP_29050, korB (DGMP_34400); 2-oxoisovalerate/pyruvate ferredoxin oxidoreductase gamma subunit: DGMP_23530; pyruvate-ferredoxin/flavodoxin oxidoreductase: por (DGMP_07220).
* Oxaloacetate <=> Phosphoenolpyruvate. GTP + Oxaloacetate <=> GDP + Phosphoenolpyruvate + CO2 (R00431, EC 4.1.1.32). Catalysed by phosphoenolpyruvate carboxykinase (GTP): DGMP_03800.
* Oxaloacetate <=> Phosphoenolpyruvate. ITP + Oxaloacetate <=> IDP + Phosphoenolpyruvate + CO2 (R00726, EC 4.1.1.32). Catalysed by phosphoenolpyruvate carboxykinase (GTP): DGMP_03800.
* 4-Coumarate <=> 4-Hydroxystyrene. 4-Coumarate <=> 4-Hydroxystyrene + CO2 (R02952, EC 4.1.1.102). Catalysed by flavin prenyltransferase: ubiX.
* L-Tyrosine <=> 3-(4-Hydroxyphenyl)pyruvate. L-Tyrosine + 2-Oxoglutarate <=> 3-(4-Hydroxyphenyl)pyruvate + L-Glutamate (R00734, EC 2.6.1.1, 2.6.1.9). Catalysed by aspartate aminotransferase: aspC; histidinol-phosphate aminotransferase: hisC; aspartate aminotransferase: DGMP_12340, DGMP_37530.
* Dimethylallyl diphosphate <=> tRNA containing 6-isopentenyladenosine. Dimethylallyl diphosphate + tRNA adenine <=> Diphosphate + tRNA containing 6-isopentenyladenosine (R01122, EC 2.5.1.75). Catalysed by tRNA dimethylallyltransferase: miaA (DGMP_14780).
* Dimethylallyl diphosphate <=> 1-Hydroxy-2-methyl-2-butenyl 4-diphosphate. Dimethylallyl diphosphate + 2 Oxidized ferredoxin + H2O <=> 1-Hydroxy-2-methyl-2-butenyl 4-diphosphate + 2 Reduced ferredoxin + 2 H+ (R08210, EC 1.17.7.4). Catalysed by 4-hydroxy-3-methylbut-2-en-1-yl diphosphate reductase: DGMP_14620.
* Chorismate <=> 3-[(1-Carboxyvinyl)oxy]benzoate. Chorismate <=> 3-[(1-Carboxyvinyl)oxy]benzoate + H2O (R10666, EC 4.2.1.151). Catalysed by chorismate dehydratase: mqnA (DGMP_16150).
* 3-[(1-Carboxyvinyl)oxy]benzoate <=> 6-Amino-6-deoxyfutalosine. S-Adenosyl-L-methionine + 3-[(1-Carboxyvinyl)oxy]benzoate + H2O <=> 6-Amino-6-deoxyfutalosine + L-Methionine + HCO3- (R10667, EC 2.5.1.120). Catalysed by aminodeoxyfutalosine synthase: mqnE (DGMP_16180).
* Dehypoxanthine futalosine <=> Cyclic dehypoxanthine futalosine. Dehypoxanthine futalosine + S-Adenosyl-L-methionine <=> Cyclic dehypoxanthine futalosine + 5'-Deoxyadenosine + L-Methionine (R08588, EC 1.21.98.1). Catalysed by cyclic dehypoxanthinyl futalosine synthase: mqnC (DGMP_16170).
* Cyclic dehypoxanthine futalosine <=> 1,4-Dihydroxy-6-naphthoate. Cyclic dehypoxanthine futalosine <=> 1,4-Dihydroxy-6-naphthoate + Glycerone (R08589, EC 4.1.99.29). Catalysed by 5,8-dihydroxy-2-naphthoate synthase: mqnD (DGMP_06010).
* Menaquinone <=> Menaquinol. Menaquinone + H+ + NADH <=> Menaquinol + NAD+ (R02964, EC 1.6.5.2). Catalysed by NAD(P)H dehydrogenase (quinone): DGMP_07790.
* 6-Amino-6-deoxyfutalosine <=> Futalosine. 6-Amino-6-deoxyfutalosine + H2O <=> Futalosine + Ammonia (R10695, EC 3.5.4.40). Catalysed by aminodeoxyfutalosine deaminase: DGMP_16160.
* Futalosine <=> Dehypoxanthine futalosine. Futalosine + H2O <=> Dehypoxanthine futalosine + Hypoxanthine (R08587, EC 3.2.2.26). Catalysed by futalosine hydrolase: mqnB (DGMP_06000).
* Phylloquinol <=> Phylloquinone. Phylloquinone + NADH + H+ <=> Phylloquinol + NAD+ (R03816, EC 1.6.5.2). Catalysed by NAD(P)H dehydrogenase (quinone): DGMP_07790.
* L-Valine <=> 3-Methyl-2-oxobutanoic acid. L-Valine + Pyruvate <=> 3-Methyl-2-oxobutanoic acid + L-Alanine (R01215, EC 2.6.1.66). Catalysed by valine--pyruvate aminotransferase: avtA (DGMP_08640).
* 2-Oxoglutarate <=> Succinyl-CoA. 2 Reduced ferredoxin + Succinyl-CoA + CO2 + 2 H+ <=> 2 Oxidized ferredoxin + 2-Oxoglutarate + CoA (R01197, EC 1.2.7.11, 1.2.7.3). Catalysed by 2-oxoglutarate/2-oxoacid ferredoxin oxidoreductase subunit alpha: DGMP_09630, DGMP_29040, DGMP_34380; 2-oxoglutarate/2-oxoacid ferredoxin oxidoreductase subunit beta: DGMP_09640, DGMP_29050, korB; 2-oxoglutarate ferredoxin oxidoreductase subunit delta: DGMP_34370; 2-oxoglutarate ferredoxin oxidoreductase subunit gamma: korC (DGMP_34410).
* 2-Oxoglutarate <=> Succinyl-CoA. 2-Oxoglutarate + CoA + NAD+ <=> Succinyl-CoA + CO2 + NADH + H+ (R08549, EC 1.2.1.105). Catalysed by dihydrolipoyl dehydrogenase: lpdA_1, lpdA_2.
* L-Glutamate <=> 2-Oxoglutarate. 2 L-Glutamate + NADP+ <=> L-Glutamine + 2-Oxoglutarate + NADPH + H+ (R00114, EC 1.4.1.13). Catalysed by glutamate synthase (NADPH) large chain: DGMP_19270, DGMP_27680; glutamate synthase (NADPH) small chain: DGMP_04060, gltD (DGMP_27650), DGMP_32580.
* L-Glutamate <=> L-Glutamyl 5-phosphate. ATP + L-Glutamate <=> ADP + L-Glutamyl 5-phosphate (R00239, EC 2.7.2.11). Catalysed by glutamate 5-kinase: proB (DGMP_15500).
* L-Glutamate <=> N-Acetyl-L-glutamate. Acetyl-CoA + L-Glutamate <=> CoA + N-Acetyl-L-glutamate (R00259, EC 2.3.1.1). Catalysed by glutamate N-acetyltransferase / amino-acid N-acetyltransferase: argJ (DGMP_08600); amino-acid N-acetyltransferase: argA (DGMP_32040).
* N-Acetyl-L-glutamate <=> N-Acetyl-L-glutamate 5-phosphate. ATP + N-Acetyl-L-glutamate <=> ADP + N-Acetyl-L-glutamate 5-phosphate (R02649, EC 2.7.2.8). Catalysed by acetylglutamate kinase: argB (DGMP_35710).
* Uroporphyrinogen I <=> Coproporphyrinogen I. Uroporphyrinogen I <=> Coproporphyrinogen I + 4 CO2 (R04972, EC 4.1.1.37). Catalysed by uroporphyrinogen decarboxylase: hemE.
* Heme <=> Heme O. Heme + H2O + trans,trans-Farnesyl diphosphate <=> Heme O + Diphosphate (R07411, EC 2.5.1.141). Catalysed by heme o synthase: ctaB (DGMP_07880).
* 3-Phospho-D-glycerate <=> 3-Phospho-D-glyceroyl phosphate. ATP + 3-Phospho-D-glycerate <=> ADP + 3-Phospho-D-glyceroyl phosphate (R01512, EC 2.7.2.3). Catalysed by phosphoglycerate kinase: pgk (DGMP_29710).
* 3-Phospho-D-glycerate <=> 3-Phosphonooxypyruvate. 3-Phospho-D-glycerate + NAD+ <=> 3-Phosphonooxypyruvate + NADH + H+ (R01513, EC 1.1.1.95). Catalysed by D-3-phosphoglycerate dehydrogenase / 2-oxoglutarate reductase: DGMP_08760, DGMP_19570.
* L-Serine <=> Pyruvate. L-Serine <=> Pyruvate + Ammonia (R00220, EC 4.3.1.19). Catalysed by threonine dehydratase: DGMP_27430, ilvA-2 (DGMP_29210).
* L-Serine <=> O-Phospho-L-serine. O-Phospho-L-serine + H2O <=> L-Serine + Orthophosphate (R00582, EC 3.1.3.3). Catalysed by phosphoserine phosphatase: DGMP_22130.
* O-Phospho-L-serine <=> 3-Phosphonooxypyruvate. O-Phospho-L-serine + 2-Oxoglutarate <=> 3-Phosphonooxypyruvate + L-Glutamate (R04173, EC 2.6.1.52). Catalysed by phosphoserine aminotransferase: DGMP_14750.
* L-Cystathionine <=> L-Homocysteine. L-Cystathionine + H2O <=> L-Homocysteine + Ammonia + Pyruvate (R01286, EC 4.4.1.13). Catalysed by cysteine-S-conjugate beta-lyase: metC (DGMP_30170).
* 2-(2'-Methylthio)ethylmalic acid <=> 3-(2'-Methylthio)ethylmalic acid (R08620, EC 4.2.1.170). Catalysed by 3-isopropylmalate/(R)-2-methylmalate dehydratase large subunit: leuC.
* 2-Oxo-5-methylthiopentanoic acid <=> Homomethionine. 2-Oxo-5-methylthiopentanoic acid + L-Amino acid <=> Homomethionine + 2-Oxo acid (R08622, EC 2.6.1.-). Catalysed by branched-chain amino acid aminotransferase: ilvK.
* D-Glycerate <=> 2-Phospho-D-glycerate. D-Glycerate + ATP <=> 2-Phospho-D-glycerate + ADP (R08572, EC 2.7.1.165). Catalysed by glycerate 2-kinase: DGMP_30240.
* 2-Phospho-D-glycerate <=> Phosphoenolpyruvate. 2-Phospho-D-glycerate <=> Phosphoenolpyruvate + H2O (R00658, EC 4.2.1.11). Catalysed by enolase 1/2/3: eno (DGMP_21620).
* 2-Phospho-D-glycerate <=> 3-Phospho-D-glycerate (R01518, EC 5.4.2.11, 5.4.2.12). Catalysed by 2,3-bisphosphoglycerate-independent phosphoglycerate mutase: gpmI (DGMP_09850); 2,3-bisphosphoglycerate-dependent phosphoglycerate mutase: DGMP_03310; 2,3-bisphosphoglycerate-independent phosphoglycerate mutase: DGMP_28290.
* Ammonia <=> Carbamoyl phosphate. ATP + Ammonia + HCO3- <=> ADP + Carbamoyl phosphate + H2O (R00150, EC 2.7.2.2). Catalysed by carbamate kinase: DGMP_31720.
* Ammonia <=> L-Glutamine. L-Glutamine + H2O <=> L-Glutamate + Ammonia (R00256, EC 6.3.5.5). Catalysed by carbamoyl-phosphate synthase large subunit: carB; carbamoyl-phosphate synthase small subunit: carA.
* L-Proline <=> (S)-1-Pyrroline-5-carboxylate. L-Proline + NAD+ <=> (S)-1-Pyrroline-5-carboxylate + NADH + H+ (R01248, EC 1.5.1.2). Catalysed by pyrroline-5-carboxylate reductase: DGMP_33650.
* L-Proline <=> (S)-1-Pyrroline-5-carboxylate. L-Proline + NADP+ <=> (S)-1-Pyrroline-5-carboxylate + NADPH + H+ (R01251, EC 1.5.1.2). Catalysed by pyrroline-5-carboxylate reductase: DGMP_33650.
* L-Proline <=> (S)-1-Pyrroline-5-carboxylate. L-Proline + Quinone <=> (S)-1-Pyrroline-5-carboxylate + Hydroquinone (R01253, EC 1.5.5.2). Catalysed by proline dehydrogenase: putA (DGMP_34360).
* ATP + Glycerol <=> ADP + sn-Glycerol 3-phosphate (R00847, EC 2.7.1.30). Catalysed by glycerol kinase: glpK (DGMP_31170).
* CDP-diacylglycerol <=> Phosphatidylserine. CDP-diacylglycerol + L-Serine <=> CMP + Phosphatidylserine (R01800, EC 2.7.8.8). Catalysed by CDP-diacylglycerol---serine O-phosphatidyltransferase: DGMP_24160.
* Phosphatidylserine <=> Phosphatidylethanolamine. Phosphatidylserine <=> Phosphatidylethanolamine + CO2 (R02055, EC 4.1.1.65). Catalysed by phosphatidylserine decarboxylase: psd (DGMP_11300).
* Phosphatidate <=> CDP-diacylglycerol. CTP + Phosphatidate <=> Diphosphate + CDP-diacylglycerol (R01799, EC 2.7.7.41). Catalysed by phosphatidate cytidylyltransferase: cdsA (DGMP_05020).
* Phosphatidate <=> 1-Acyl-sn-glycerol 3-phosphate. Phosphatidate + CoA <=> 1-Acyl-sn-glycerol 3-phosphate + Acyl-CoA (R02241, EC 2.3.1.51). Catalysed by 1-acyl-sn-glycerol-3-phosphate acyltransferase: DGMP_23750, DGMP_29920.
* Phosphatidylcholine <=> (9Z,12Z,15Z)-Octadecatrienoic acid. Phosphatidylcholine + H2O <=> 1-Acyl-sn-glycero-3-phosphocholine + (9Z,12Z,15Z)-Octadecatrienoic acid (R07859, EC 3.1.1.4). Catalysed by phospholipase A1/A2: DGMP_31210.
* Phosphatidylcholine <=> (9Z,12Z,15Z)-Octadecatrienoic acid. Phosphatidylcholine + H2O <=> 2-Acyl-sn-glycero-3-phosphocholine + (9Z,12Z,15Z)-Octadecatrienoic acid (R07860, EC 3.1.1.32). Catalysed by phospholipase A1/A2: DGMP_31210.
* ADP <=> ATP. ATP + NDP <=> ADP + Nucleoside triphosphate (R00331, EC 2.7.4.6). Catalysed by nucleoside-diphosphate kinase: ndk (DGMP_15190).
* L-Ornithine <=> L-Glutamate 5-semialdehyde. L-Ornithine + 2-Oxoglutarate <=> L-Glutamate 5-semialdehyde + L-Glutamate (R00667, EC 2.6.1.13). Catalysed by ornithine--oxo-acid transaminase: DGMP_24680.
* L-Glutamate 5-semialdehyde <=> L-Glutamyl 5-phosphate. L-Glutamate 5-semialdehyde + Orthophosphate + NADP+ <=> L-Glutamyl 5-phosphate + NADPH + H+ (R03313, EC 1.2.1.41). Catalysed by glutamate-5-semialdehyde dehydrogenase: proA (DGMP_15490).
* N-Acetyl-L-glutamate 5-semialdehyde <=> N-Acetyl-L-glutamate 5-phosphate. N-Acetyl-L-glutamate 5-semialdehyde + Orthophosphate + NADP+ <=> N-Acetyl-L-glutamate 5-phosphate + NADPH + H+ (R03443, EC 1.2.1.38). Catalysed by N-acetyl-gamma-glutamyl-phosphate reductase: argC (DGMP_18360).
* sn-Glycerol 3-phosphate <=> Glycerone phosphate. sn-Glycerol 3-phosphate + NAD+ <=> Glycerone phosphate + NADH + H+ (R00842, EC 1.1.1.94). Catalysed by glycerol-3-phosphate dehydrogenase (NAD(P)+): gpsA (DGMP_34200).
* sn-Glycerol 3-phosphate <=> Glycerone phosphate. sn-Glycerol 3-phosphate + NADP+ <=> Glycerone phosphate + NADPH + H+ (R00844, EC 1.1.1.94). Catalysed by glycerol-3-phosphate dehydrogenase (NAD(P)+): gpsA.
* sn-Glycerol 3-phosphate <=> Glycerone phosphate. sn-Glycerol 3-phosphate + FAD <=> Glycerone phosphate + FADH2 (R00848, EC 1.1.5.3). Catalysed by glycerol-3-phosphate dehydrogenase: DGMP_10110, DGMP_25580, glpD (DGMP_31100), DGMP_31180, glpA (DGMP_33170); glycerol-3-phosphate dehydrogenase subunit B: DGMP_31190.
* sn-Glycerol 3-phosphate <=> 1-Acyl-sn-glycerol 3-phosphate. Acyl phosphate + sn-Glycerol 3-phosphate <=> 1-Acyl-sn-glycerol 3-phosphate + Orthophosphate (R12241, EC 2.3.1.275). Catalysed by acyl phosphate:glycerol-3-phosphate acyltransferase: plsY (DGMP_31530).
* D-Ribulose 5-phosphate <=> D-Xylulose 5-phosphate (R01529, EC 5.1.3.1). Catalysed by ribulose-phosphate 3-epimerase: rpe (DGMP_00380).
* 2-Polyprenyl-6-methoxy-1,4-benzoquinone <=> 2-Polyprenyl-3-methyl-6-methoxy-1,4-benzoquinone. 2-Polyprenyl-6-methoxy-1,4-benzoquinone + S-Adenosyl-L-methionine <=> 2-Polyprenyl-3-methyl-6-methoxy-1,4-benzoquinone + S-Adenosyl-L-homocysteine (R08774). Catalysed by demethylmenaquinone methyltransferase / 2-methoxy-6-polyprenyl-1,4-benzoquinol methylase: menG.
* D-Fructose 6-phosphate <=> D-Fructose 1,6-bisphosphate. ATP + D-Fructose 6-phosphate <=> ADP + D-Fructose 1,6-bisphosphate (R00756, EC 2.7.1.11). Catalysed by ATP-dependent phosphofructokinase / diphosphate-dependent phosphofructokinase: DGMP_03550, pfkA (DGMP_11810).
* D-Fructose 1,6-bisphosphate <=> Glycerone phosphate + D-Glyceraldehyde 3-phosphate (R01068, EC 4.1.2.13). Catalysed by fructose-bisphosphate aldolase, class II: DGMP_09230.
* D-Glyceraldehyde 3-phosphate <=> Glycerone phosphate (R01015, EC 5.3.1.1). Catalysed by triosephosphate isomerase (TIM): DGMP_00310, tpi (DGMP_29700).
* D-Glyceraldehyde 3-phosphate <=> 3-Phospho-D-glyceroyl phosphate. D-Glyceraldehyde 3-phosphate + Orthophosphate + NAD+ <=> 3-Phospho-D-glyceroyl phosphate + NADH + H+ (R01061, EC 1.2.1.12). Catalysed by glyceraldehyde 3-phosphate dehydrogenase (phosphorylating): gapA (DGMP_00730), DGMP_29730.
* D-Ribose 5-phosphate <=> 5-Phospho-alpha-D-ribose 1-diphosphate. ATP + D-Ribose 5-phosphate <=> AMP + 5-Phospho-alpha-D-ribose 1-diphosphate (R01049, EC 2.7.6.1). Catalysed by ribose-phosphate pyrophosphokinase: prsA_1 (DGMP_08810), prsA_2 (DGMP_25710).
* D-Ribose 5-phosphate <=> D-Ribulose 5-phosphate (R01056, EC 5.3.1.6). Catalysed by ribose 5-phosphate isomerase B: DGMP_11150.
* D-Glyceraldehyde 3-phosphate + Sedoheptulose 7-phosphate <=> D-Erythrose 4-phosphate + D-Fructose 6-phosphate. Sedoheptulose 7-phosphate + D-Glyceraldehyde 3-phosphate <=> D-Erythrose 4-phosphate + D-Fructose 6-phosphate (R08575, EC 2.2.1.2). Catalysed by transaldolase: tal (DGMP_22650).
* D-Fructose 6-phosphate <=> D-Fructose 1,6-bisphosphate. D-Fructose 1,6-bisphosphate + H2O <=> D-Fructose 6-phosphate + Orthophosphate (R00762, EC 3.1.3.11). Catalysed by fructose-1,6-bisphosphatase III: fbp (DGMP_09440).
* D-Fructose 6-phosphate <=> D-Fructose 1,6-bisphosphate. Diphosphate + D-Fructose 6-phosphate <=> Orthophosphate + D-Fructose 1,6-bisphosphate (R00764, EC 2.7.1.90). Catalysed by ATP-dependent phosphofructokinase / diphosphate-dependent phosphofructokinase: DGMP_03550, pfkA.
* L-2-Aminoadipate <=> 2-Oxoadipate. L-2-Aminoadipate + 2-Oxoglutarate <=> 2-Oxoadipate + L-Glutamate (R01939, EC 2.6.1.39). Catalysed by 2-aminoadipate transaminase: DGMP_20140.
* 2-Oxoadipate <=> Glutaryl-CoA. 2-Oxoadipate + CoA + NAD+ <=> Glutaryl-CoA + CO2 + NADH + H+ (R01933, EC 1.2.1.-). Catalysed by dihydrolipoyl dehydrogenase: lpdA_1, lpdA_2.
* Glutaryl-CoA <=> Crotonoyl-CoA. Glutaryl-CoA + Electron-transferring flavoprotein <=> Crotonoyl-CoA + Reduced electron-transferring flavoprotein + CO2 (R02488, EC 1.3.8.6). Catalysed by glutaryl-CoA dehydrogenase: DGMP_09530.
* Indole <=> L-Tryptophan. L-Serine + Indole <=> L-Tryptophan + H2O (R00674, EC 4.2.1.20). Catalysed by tryptophan synthase alpha chain: DGMP_11630; tryptophan synthase beta chain: trpB1; tryptophan synthase beta chain: trpB2.
* L-Arginine <=> Urea + L-Ornithine. L-Arginine + H2O <=> L-Ornithine + Urea (R00551, EC 3.5.3.1). Catalysed by arginase: DGMP_30350.
* Prephenate <=> 3-(4-Hydroxyphenyl)pyruvate. Prephenate + NAD+ <=> 3-(4-Hydroxyphenyl)pyruvate + CO2 + NADH + H+ (R01728, EC 1.3.1.12). Catalysed by prephenate dehydrogenase: DGMP_14910.
* Isocitrate <=> Oxalosuccinate. Isocitrate + NADP+ <=> Oxalosuccinate + NADPH + H+ (R01899, EC 1.1.1.42). Catalysed by isocitrate dehydrogenase: DGMP_01760.
* Oxalosuccinate <=> 2-Oxoglutarate. Oxalosuccinate <=> 2-Oxoglutarate + CO2 (R00268, EC 1.1.1.42). Catalysed by isocitrate dehydrogenase: DGMP_01760.
* (S)-Malate <=> Fumarate. (S)-Malate <=> Fumarate + H2O (R01082, EC 4.2.1.2). Catalysed by fumarate hydratase, class I: fumB (DGMP_30890); fumarate hydratase, class II: fumC (DGMP_07780).
* alpha-D-Glucose 6-phosphate <=> beta-D-Glucose 6-phosphate (R02739, EC 5.3.1.9). Catalysed by glucose-6-phosphate isomerase: pgi (DGMP_00390).
* alpha-D-Glucose 6-phosphate <=> beta-D-Fructose 6-phosphate (R02740, EC 5.3.1.9). Catalysed by glucose-6-phosphate isomerase: pgi.
* alpha-D-Glucose 6-phosphate <=> D-Fructose 6-phosphate (R13199, EC 5.3.1.9). Catalysed by glucose-6-phosphate isomerase: pgi.
* D-Glucose 6-phosphate <=> D-Glucose. ATP + D-Glucose <=> ADP + D-Glucose 6-phosphate (R00299, EC 2.7.1.2). Catalysed by glucokinase: glk (DGMP_28880).
* D-Glucose 6-phosphate <=> D-Fructose 6-phosphate (R00771, EC 5.3.1.9). Catalysed by glucose-6-phosphate isomerase: pgi.
* D-Glucose 6-phosphate <=> 1D-myo-Inositol 3-phosphate (R07324, EC 5.5.1.4). Catalysed by myo-inositol-1-phosphate synthase: DGMP_08030.
* Starch <=> D-Glucose 1-phosphate. Starch + Orthophosphate <=> Amylose + D-Glucose 1-phosphate (R02111, EC 2.4.1.1). Catalysed by glycogen phosphorylase: glgP (DGMP_24060); 4-alpha-glucanotransferase: DGMP_16200.
* L-Homoserine <=> O-Succinyl-L-homoserine. Succinyl-CoA + L-Homoserine <=> CoA + O-Succinyl-L-homoserine (R01777, EC 2.3.1.46). Catalysed by homoserine O-acetyltransferase/O-succinyltransferase: metX (DGMP_24090).
* Succinate <=> Succinyl-CoA. ATP + Succinate + CoA <=> ADP + Orthophosphate + Succinyl-CoA (R00405, EC 6.2.1.5). Catalysed by succinyl-CoA synthetase alpha subunit: sucD (DGMP_10740); succinyl-CoA synthetase beta subunit: sucC (DGMP_10730).
* Succinate <=> Fumarate. Quinone + Succinate <=> Hydroquinone + Fumarate (R02164, EC 1.3.5.1). Catalysed by succinate dehydrogenase flavoprotein subunit: sdhA (DGMP_14700); succinate dehydrogenase iron-sulfur subunit: DGMP_14690; succinate dehydrogenase cytochrome b subunit: frdC (DGMP_14710).
* L-Threonine <=> Glycine. L-Threonine <=> Glycine + Acetaldehyde (R00751, EC 4.1.2.48). Catalysed by threonine aldolase: ltaA (DGMP_28090), DGMP_37300.
* L-Threonine <=> 2-Oxobutanoate. L-Threonine <=> 2-Oxobutanoate + Ammonia (R00996, EC 4.3.1.19). Catalysed by threonine dehydratase: DGMP_27430, ilvA-2.
* Fe-coproporphyrin III <=> Coproporphyrin III. Fe-coproporphyrin III + 2 H+ <=> Coproporphyrin III + Fe2+ (R11329, EC 4.99.1.9). Catalysed by protoporphyrin/coproporphyrin ferrochelatase: DGMP_03710.
* AMP <=> ADP. ATP + AMP <=> 2 ADP (R00127, EC 2.7.4.3). Catalysed by adenylate kinase: adk (DGMP_28270).
* IMP <=> 1-(5'-Phosphoribosyl)-5-formamido-4-imidazolecarboxamide. IMP + H2O <=> 1-(5'-Phosphoribosyl)-5-formamido-4-imidazolecarboxamide (R01127, EC 3.5.4.10). Catalysed by phosphoribosylaminoimidazolecarboxamide formyltransferase / IMP cyclohydrolase: DGMP_03480.
* IMP <=> Xanthosine 5'-phosphate. IMP + NAD+ + H2O <=> Xanthosine 5'-phosphate + NADH + H+ (R01130, EC 1.1.1.205). Catalysed by IMP dehydrogenase: guaB (DGMP_28930).
* Xanthosine 5'-phosphate <=> Xanthine. Xanthosine 5'-phosphate + Diphosphate <=> Xanthine + 5-Phospho-alpha-D-ribose 1-diphosphate (R02142, EC 2.4.2.22, 2.4.2.8). Catalysed by hypoxanthine phosphoribosyltransferase: hpt (DGMP_35570); xanthine phosphoribosyltransferase: gpt (DGMP_30680).
* Xanthosine 5'-phosphate <=> Xanthosine. Xanthosine 5'-phosphate + H2O <=> Xanthosine + Orthophosphate (R02719, EC 3.1.3.5). Catalysed by 5'-nucleotidase: DGMP_25650; 5'/3'-nucleotidase: surE (DGMP_33440); 5'-nucleotidase / UDP-sugar diphosphatase: DGMP_36810.
* L-Asparagine <=> L-Aspartate. L-Asparagine + H2O <=> L-Aspartate + Ammonia (R00485, EC 3.5.1.1). Catalysed by L-asparaginase: aspG (DGMP_19710).
* Sulfate <=> Adenylyl sulfate. ATP + Sulfate <=> Diphosphate + Adenylyl sulfate (R00529, EC 2.7.7.4). Catalysed by sulfate adenylyltransferase: sopT (DGMP_01330), sat (DGMP_16870).
* L-Asparagine <=> L-Aspartate. ATP + L-Aspartate + L-Glutamine + H2O <=> AMP + Diphosphate + L-Asparagine + L-Glutamate (R00578, EC 6.3.5.4). Catalysed by asparagine synthase (glutamine-hydrolysing): DGMP_03460, asnB1 (DGMP_13480), asnB_1 (DGMP_25550), asnB_2 (DGMP_25590).
* Ethanol <=> Acetaldehyde. Ethanol + NADP+ <=> Acetaldehyde + NADPH + H+ (R00746, EC 1.1.1.2). Catalysed by alcohol dehydrogenase (NADP+): DGMP_19790.
* 5-Phosphoribosylamine <=> 5-Phospho-alpha-D-ribose 1-diphosphate. 5-Phosphoribosylamine + Diphosphate + L-Glutamate <=> L-Glutamine + 5-Phospho-alpha-D-ribose 1-diphosphate + H2O (R01072, EC 2.4.2.14). Catalysed by amidophosphoribosyltransferase: purF (DGMP_34970).
* L-Leucine <=> 4-Methyl-2-oxopentanoate. L-Leucine + 2-Oxoglutarate <=> 4-Methyl-2-oxopentanoate + L-Glutamate (R01090, EC 2.6.1.42). Catalysed by branched-chain amino acid aminotransferase: ilvK.
* Butanoyl-CoA <=> Crotonoyl-CoA. Butanoyl-CoA + FAD <=> FADH2 + Crotonoyl-CoA (R01175, EC 1.3.8.1). Catalysed by butyryl-CoA dehydrogenase: DGMP_12170.
* beta-D-Glucose <=> beta-D-Glucose 6-phosphate. ATP + beta-D-Glucose <=> ADP + beta-D-Glucose 6-phosphate (R01600, EC 2.7.1.2). Catalysed by glucokinase: glk.
* alpha-D-Glucose <=> alpha-D-Glucose 6-phosphate. ATP + alpha-D-Glucose <=> ADP + alpha-D-Glucose 6-phosphate (R01786, EC 2.7.1.2). Catalysed by glucokinase: glk.
* N-Acetylornithine <=> N-Acetyl-L-glutamate 5-semialdehyde. N-Acetylornithine + 2-Oxoglutarate <=> N-Acetyl-L-glutamate 5-semialdehyde + L-Glutamate (R02283, EC 2.6.1.11). Catalysed by acetylornithine/N-succinyldiaminopimelate aminotransferase: argD_2 (DGMP_35720).
* (S)-3-Hydroxybutanoyl-CoA <=> Crotonoyl-CoA. (S)-3-Hydroxybutanoyl-CoA <=> Crotonoyl-CoA + H2O (R03026, EC 4.2.1.150). Catalysed by short-chain-enoyl-CoA hydratase: DGMP_12230, DGMP_38960.
* (S)-2-Methylbutanoyl-CoA <=> 2-Methylbut-2-enoyl-CoA. (S)-2-Methylbutanoyl-CoA + Acceptor <=> 2-Methylbut-2-enoyl-CoA + Reduced acceptor (R03172, EC 1.3.8.1). Catalysed by butyryl-CoA dehydrogenase: DGMP_12170.
* 5-Phosphoribosylamine <=> 5'-Phosphoribosylglycinamide. ATP + 5-Phosphoribosylamine + Glycine <=> ADP + Orthophosphate + 5'-Phosphoribosylglycinamide (R04144, EC 6.3.4.13). Catalysed by phosphoribosylamine---glycine ligase: DGMP_14000.
* 5'-Phosphoribosylglycinamide <=> 5'-Phosphoribosyl-N-formylglycinamide. 10-Formyltetrahydrofolate + 5'-Phosphoribosylglycinamide <=> Tetrahydrofolate + 5'-Phosphoribosyl-N-formylglycinamide (R04325, EC 2.1.2.2). Catalysed by phosphoribosylglycinamide formyltransferase 1: purN (DGMP_09920).
* 5'-Phosphoribosyl-N-formylglycinamide <=> 2-(Formamido)-N1-(5'-phosphoribosyl)acetamidine. ATP + 5'-Phosphoribosyl-N-formylglycinamide + L-Glutamine + H2O <=> ADP + Orthophosphate + 2-(Formamido)-N1-(5'-phosphoribosyl)acetamidine + L-Glutamate (R04463, EC 6.3.5.3). Catalysed by phosphoribosylformylglycinamidine synthase: purL (DGMP_36050).
* 2-(Formamido)-N1-(5'-phosphoribosyl)acetamidine <=> Aminoimidazole ribotide. ATP + 2-(Formamido)-N1-(5'-phosphoribosyl)acetamidine <=> ADP + Orthophosphate + Aminoimidazole ribotide (R04208, EC 6.3.3.1). Catalysed by phosphoribosylformylglycinamidine cyclo-ligase: purM (DGMP_14340).
* 1-(5-Phospho-D-ribosyl)-5-amino-4-imidazolecarboxylate <=> 1-(5'-Phosphoribosyl)-5-amino-4-(N-succinocarboxamide)-imidazole. ATP + 1-(5-Phospho-D-ribosyl)-5-amino-4-imidazolecarboxylate + L-Aspartate <=> ADP + Orthophosphate + 1-(5'-Phosphoribosyl)-5-amino-4-(N-succinocarboxamide)-imidazole (R04591, EC 6.3.2.6). Catalysed by phosphoribosylaminoimidazole-succinocarboxamide synthase: purC (DGMP_16100).
* 1-(5'-Phosphoribosyl)-5-amino-4-(N-succinocarboxamide)-imidazole <=> 1-(5'-Phosphoribosyl)-5-amino-4-imidazolecarboxamide. 1-(5'-Phosphoribosyl)-5-amino-4-(N-succinocarboxamide)-imidazole <=> Fumarate + 1-(5'-Phosphoribosyl)-5-amino-4-imidazolecarboxamide (R04559, EC 4.3.2.2). Catalysed by adenylosuccinate lyase: DGMP_14810.
* 1-(5'-Phosphoribosyl)-5-amino-4-imidazolecarboxamide <=> 1-(5'-Phosphoribosyl)-5-formamido-4-imidazolecarboxamide. 10-Formyltetrahydrofolate + 1-(5'-Phosphoribosyl)-5-amino-4-imidazolecarboxamide <=> Tetrahydrofolate + 1-(5'-Phosphoribosyl)-5-formamido-4-imidazolecarboxamide (R04560, EC 2.1.2.3). Catalysed by phosphoribosylaminoimidazolecarboxamide formyltransferase / IMP cyclohydrolase: DGMP_03480.
* 2-Octaprenyl-6-methoxy-1,4-benzoquinone <=> 2-Octaprenyl-3-methyl-6-methoxy-1,4-benzoquinone. 2-Octaprenyl-6-methoxy-1,4-benzoquinone + S-Adenosyl-L-methionine <=> 2-Octaprenyl-3-methyl-6-methoxy-1,4-benzoquinone + S-Adenosyl-L-homocysteine (R04990). Catalysed by demethylmenaquinone methyltransferase / 2-methoxy-6-polyprenyl-1,4-benzoquinol methylase: menG.
* UDP-glucose <=> D-Glucose 1-phosphate. UTP + D-Glucose 1-phosphate <=> Diphosphate + UDP-glucose (R00289, EC 2.7.7.9). Catalysed by UTP--glucose-1-phosphate uridylyltransferase: gtaB1 (DGMP_15750).
* Enzyme N6-(dihydrolipoyl)lysine + NAD+ <=> Enzyme N6-(lipoyl)lysine + NADH + H+ (R07618, EC 1.8.1.4). Catalysed by dihydrolipoyl dehydrogenase: lpdA_1, lpdA_2.

Other genes on the map:
* DGMP_00740: phosphoenolpyruvate synthase\/pyruvate phosphate dikinase [K01006; EC 2.7.9.1]
* plsX (DGMP_11060): phosphate acyltransferase [K03621; EC 2.3.1.274]
* DGMP_24840: hypothetical protein [K12251; EC 3.5.1.53]
* DGMP_30330: hypothetical protein [K28013; EC 4.3.1.12]

Modules complete in this genome:
* Lysine biosynthesis, DAP aminotransferase pathway, aspartate => lysine (M00527)
* Valine/isoleucine biosynthesis, pyruvate => valine / 2-oxobutanoate => isoleucine (M00019)
* Cysteine biosynthesis, serine => cysteine (M00021)
* Shikimate pathway, phosphoenolpyruvate + erythrose-4P => chorismate (M00022)
* Tryptophan biosynthesis, chorismate => tryptophan (M00023)
* Leucine biosynthesis, 2-oxoisovalerate => 2-oxoisocaproate (M00432)
* dTDP-L-Rha biosynthesis, Glc-1P => dTDP-L-Rha (M00793)

Related pathways:
* Glycolysis / Gluconeogenesis; Citrate cycle (TCA cycle); Pentose phosphate pathway; Ascorbate and aldarate metabolism; Ubiquinone and other terpenoid-quinone biosynthesis; Arginine biosynthesis; Purine metabolism; Alanine, aspartate and glutamate metabolism; Glycine, serine and threonine metabolism; Monobactam biosynthesis; Cysteine and methionine metabolism; Valine, leucine and isoleucine degradation; Valine, leucine and isoleucine biosynthesis; Lysine biosynthesis; Carbapenem biosynthesis; Histidine metabolism; Tryptophan metabolism; Phenylalanine, tyrosine and tryptophan biosynthesis; Novobiocin biosynthesis; Cyanoamino acid metabolism; Starch and sucrose metabolism; Streptomycin biosynthesis; Polyketide sugar unit biosynthesis; Acarbose and validamycin biosynthesis; Glycerophospholipid metabolism; alpha-Linolenic acid metabolism; Glyoxylate and dicarboxylate metabolism; Butanoate metabolism; Riboflavin metabolism; Pantothenate and CoA biosynthesis; Porphyrin metabolism; Terpenoid backbone biosynthesis; Biosynthesis of various antibiotics; Biosynthesis of various plant secondary metabolites
